One subsystem of P3_B1 (Mvgnu/glyclact), a genome-scale metabolic model of an organism or community that the file does not name: 5 reactions.
The model file names no subsystems; reactions are grouped by the subsystem or pathway that their identifiers have in BiGG, VMH, KEGG or MetaCyc, so a group may be only a fragment of its pathway.

1. Dehydroshikimate dehydratase, EC 4.2.1.118
   3-Dehydroshikimate => 3,4-Dihydroxybenzoate + H2O  (cytosol)
   Rhea 24848, 24849; KEGG R01627; MetaNetX MNXR97453

2. Protocatechuate 3 4 dioxygenase, EC 1.13.11.3
   3,4-Dihydroxybenzoate + O2 => Cis,cis-Butadiene-1,2,4-tricarboxylate + 2 H+  (cytosol)
   Rhea 10084, 10085; KEGG R01631; MetaNetX MNXR102399

3. 3 carboxy cis cis muconate cycloisomerase, EC 5.5.1.2
   Cis,cis-Butadiene-1,2,4-tricarboxylate + H+ => 4-Carboxymuconolactone  (cytosol)
   Rhea 23656, 23657; KEGG R03307; MetaNetX MNXR101765

4. 3-oxoadipate enol-lactone hydrolase, EC 3.1.1.24
   5-Oxo-4,5-dihydrofuran-2-acetate + H2O => 3-Oxoadipate + H+  (cytosol)
   Rhea 10184, 10185; KEGG R02991; MetaNetX MNXR102247

5. 3-oxoadipate CoA-transferase, EC 2.8.3.6
   3-Oxoadipate + Succinyl-CoA => 3-Oxoadipyl-CoA + Succinate  (cytosol)
   Rhea 12048, 12049; KEGG R02990; MetaNetX MNXR94940

Subsystem: Aromatic Compounds Degradation, B Ketoadipate pathway